One subsystem of 907.0 (lanl/friendlyNets), a genome-scale metabolic model of Megasphaera elsdenii: 11 reactions and 10 genes.
The model file names no subsystems; reactions are grouped by the subsystem or pathway that their identifiers have in BiGG, VMH, KEGG or MetaCyc, so a group may be only a fragment of its pathway.

reaction | equation | compartment | EC | gene rule | PMID
5-Amino-2-oxopentanoate:2-oxoglutarate aminotransferase | 2-Oxoglutarate + L-histidinol-phosphate <-> imidazole acetol-phosphate + L-Glutamate | cytosol | 2.6.1.9 | WP_027894996.1 | -
1-(5-phospho-D-ribosyl)-ATP:diphosphate phospho-alpha-D-ribosyl-transferase | ATP + PRPP -> Phosphoribosyl-ATP + PPi + H+ | cytosol | 2.4.2.17 | WP_014015201.1 or WP_027894995.1 | -
Phosphoribosyl-ATP pyrophosphohydrolase | H2O + Phosphoribosyl-ATP -> PPi + 2 H+ + Phosphoribosyl-AMP | cytosol | 3.6.1.31 | WP_022497370.1 | -
1-(5-phospho-D-ribosyl)-AMP 1,6-hydrolase | Phosphoribosyl-AMP + H2O <-> phosphoribosylformiminoaicar-phosphate | cytosol | 3.5.4.19 | WP_022497370.1 | -
N-(5'-Phospho-D-ribosylformimino)-5-amino-1- (5''-phospho-D-ribosyl)-4-imidazolecarboxamide ketol-isomerase | H+ + phosphoribosylformiminoaicar-phosphate <-> phosphoribulosylformimino-AICAR-phosphate | cytosol | 5.3.1.16 | WP_027894999.1 | -
Imidazole-glycerol-3-phosphate synthase | L-Glutamine + phosphoribulosylformimino-AICAR-phosphate -> D-erythro-imidazol-glycerol-phosphate + AICAR + L-Glutamate + 2 H+ | cytosol | 2.4.2.-, 4.1.3.-, 4.3.2.10 | WP_014015195.1 or WP_230579042.1 | -
D-erythro-1-(Imidazol-4-yl)glycerol 3-phosphate hydro-lyase | D-erythro-imidazol-glycerol-phosphate -> H2O + imidazole acetol-phosphate | cytosol | 4.2.1.19 | WP_027894997.1 | -
Imidazole acetaldehyde:NAD+ oxidoreductase | Imidazole acetaldehyde + H2O + NAD -> 4-Imidazoleacetate + NADH + 2 H+ | cytosol | 1.2.1.3 | WP_027895591.1 | -
L-Histidinol-phosphate phosphohydrolase | H2O + L-histidinol-phosphate -> Phosphate + L-Histidinol | cytosol | 3.1.3.15 | - | -
L-Histidinol:NAD+ oxidoreductase | L-Histidinol + NAD <-> L-Histidinal + NADH + H+ | cytosol | 1.1.1.23 | WP_014015200.1 | -
L-Histidinal:NAD+ oxidoreductase | H2O + NAD + L-Histidinal -> L-Histidine + NADH + 2 H+ | cytosol | 1.1.1.23 | WP_014015200.1 | -

Genes: WP_027894996.1, WP_014015201.1, WP_027894995.1, WP_014015200.1, WP_022497370.1, WP_027894999.1, WP_014015195.1, WP_230579042.1, WP_027895591.1, WP_027894997.1

Subsystem: Histidine metabolism